AGORA2 Clostridioides difficile ATCC 9689: NAD metabolism
Organism: Clostridioides difficile ATCC 9689
21 reactions and 25 genes.

1. L-aspartate oxidase (ASPO1), EC 1.4.3.16
   L-aspartate + H2O + O2 -> Hydrogen peroxide + Ammonium + Oxaloacetate  (cytosol)
   Genes: M018_RS0101525 or KNZ77_RS11635
   MetaNetX MNXR81763

2. L-aspartate oxidase (ASPO5), EC 1.4.3.16
   L-aspartate + Fumarate -> H+ + Iminoaspartate + Succinate  (cytosol)

3. quinolinate synthase (QULNS), EC 4.1.99.-
   Dihydroxyacetone phosphate + Iminoaspartate -> 2 H2O + phosphate + quinolinate(2-)  (cytosol)
   Genes: 1121308.3.3561.peg
   MetaNetX MNXR84092

4. Nicotinate-Nucleotide Diphosphorylase (Carboxylating) (NNDPR), EC 2.4.2.19
   2 H+ + 5-Phospho-alpha-D-ribose 1-diphosphate + quinolinate(2-) -> CO2 + Nicotinate D-ribonucleotide + Diphosphate  (cytosol)
   Genes: 1121308.3.3559.peg
   Rhea 12736; KEGG R03348; MetaNetX MNXR101980

5. Nicotinate-Nucleotide Adenylyltransferase (NNATr), EC 2.7.7.1, 2.7.7.18
   ATP + H+ + Nicotinate D-ribonucleotide -> Deamino-NAD+ + Diphosphate  (cytosol)
   Genes: 1121308.3.3726_4.peg
   Rhea 22863; KEGG R03005; MetaNetX MNXR101978

6. NAD synthase (nh3) (NADS1), EC 6.3.1.5, 6.3.5.1
   ATP + Deamino-NAD+ + Ammonium -> AMP + H+ + NAD+ + Diphosphate  (cytosol)
   Genes: 1121308.3.2055.peg
   Rhea 21191; KEGG R00189; MetaNetX MNXR101897

7. NAD Synthase (Glutamine-Hydrolysing) (NADS2), EC 6.3.5.1
   ATP + Deamino-NAD+ + L-glutamine + H2O -> AMP + L-glutamate + H+ + NAD+ + Diphosphate  (cytosol)
   Genes: WP_009895317.1
   Rhea 24387; KEGG R00257; MetaNetX MNXR97678

8. Nicotinate-nucleotide dimethylbenzimidazole phosphoribosyltransferase (NNDMBRT), EC 2.4.2.21
   5,6-Dimethylbenzimidazole + Nicotinate D-ribonucleotide -> N1-(5-Phospho-alpha-D-ribosyl)-5,6-dimethylbenzimidazole + H+ + Nicotinate  (cytosol)
   Genes: M018_RS0112105 or cobT
   MetaNetX MNXR3837

9. NAPRTase (NAPRT), EC 2.4.2.11
   H+ + Nicotinate + 5-Phospho-alpha-D-ribose 1-diphosphate -> Nicotinate D-ribonucleotide + Diphosphate  (cytosol)
   Genes: KNZ77_RS17825 or M018_RS0112655
   MetaNetX MNXR101910

10. Nicotinate D-Ribonucleotide Phosphohydrolase (NT5C), EC 3.1.3.-, 3.1.3.5
   H2O + Nicotinate D-ribonucleotide -> Nicotinate D-ribonucleoside + phosphate  (cytosol)
   Genes: M018_RS0102405
   Rhea 30938; KEGG R03346; MetaNetX MNXR102027

11. nucleotide phosphatase (NP1_r), EC 2.4.2.1
   H+ + Nicotinate + alpha-D-Ribose 1-phosphate <-> Nicotinate D-ribonucleoside + phosphate  (cytosol)
   Genes: M018_RS0107820 or KNZ77_RS05985
   MetaNetX MNXR3856

12. Nicotinamide-D-Ribonucleotide Amidohydrolase (r0527), EC 3.5.1.42
   H2O + NMN <-> Ammonium + Nicotinate D-ribonucleotide  (cytosol)
   Genes: WP_003434291.1 or M018_RS0118800
   MetaNetX MNXR83456

13. L-aspartate oxidase (ASPO6), EC 1.4.3.16
   L-aspartate + O2 -> Hydrogen peroxide + H+ + Iminoaspartate  (cytosol)
   Genes: 1121308.3.3560.peg
   MetaNetX MNXR81767

14. Aldehyde:Oxygen Oxidoreductase (HMR_7677), EC 1.2.3.1
   1-methylnicotinamide + H2O + O2 -> N1-Methyl-4-Pyridone-5-Carboxamide + Hydrogen peroxide + H+  (cytosol)
   Genes: WP_003434362.1 or WP_009897245.1 or WP_003435106.1
   KEGG R04085

15. Aldehyde:Oxygen Oxidoreductase (HMR_7678), EC 1.2.3.1
   1-methylnicotinamide + H2O + O2 -> N1-Methyl-2-Pyridone-5-Carboxamide + Hydrogen peroxide + H+  (cytosol)
   Genes: WP_003435106.1 or WP_009897245.1 or WP_003434362.1
   KEGG R08408

16. NAD Kinase (NADK), EC 2.7.1.23
   ATP + NAD+ -> ADP + H+ + NADP+  (cytosol)
   Genes: M018_RS0107045
   Rhea 18632; KEGG R00104; MetaNetX MNXR101882

17. NAD kinase (dTTP) (NADK2), EC 2.7.1.23
   dTTP + NAD+ -> dTDP + H+ + NADP+  (cytosol)
   Genes: M018_RS0107045
   MetaNetX MNXR94325

18. nicotinamide-nucleotide adenylyltransferase (NMNAT), EC 2.7.7.1, 2.7.7.18
   ATP + H+ + NMN -> NAD+ + Diphosphate  (cytosol)
   Genes: KNZ77_RS13740 or M018_RS0102335
   Rhea 21363; KEGG R00137; MetaNetX MNXR95841

19. NMN phosphatase (NMNPH), EC 3.1.3.2
   ADP + H+ + NMN -> ATP + N-Ribosylnicotinamide  (cytosol)
   Genes: M018_RS0109370
   MetaNetX MNXR4644

20. Purine-Nucleoside Phosphorylase (PNP), EC 2.4.2.-, 2.4.2.1
   phosphate + N-Ribosylnicotinamide <-> H+ + Nicotinamide + alpha-D-Ribose 1-phosphate  (cytosol)
   Genes: M018_RS0107820 or KNZ77_RS05985
   KEGG R02294; MetaNetX MNXR103048

21. nicotinamidase (NNAM), EC 3.5.1.19
   H2O + Nicotinamide -> Nicotinate + Ammonium  (cytosol)
   Genes: M018_RS0109795
   MetaNetX MNXR83458

Genes: M018_RS0101525, KNZ77_RS11635, 1121308.3.3560.peg, WP_003434362.1, WP_009897245.1, WP_003435106.1, M018_RS0107045, 1121308.3.2055.peg, WP_009895317.1, KNZ77_RS17825, M018_RS0112655, KNZ77_RS13740, M018_RS0102335, M018_RS0109370, M018_RS0109795, 1121308.3.3726_4.peg, M018_RS0112105, cobT, 1121308.3.3559.peg, M018_RS0107820, KNZ77_RS05985, M018_RS0102405, 1121308.3.3561.peg, WP_003434291.1, M018_RS0118800